One subsystem of Staphylococcus_saprophyticus (RamanLab/Metabolic-Modelling-of-the-ISS-Microbiome), a genome-scale metabolic model of Staphylococcus saprophyticus: 11 reactions and 10 genes.
The model file names no subsystems; reactions are grouped by the subsystem or pathway that their identifiers have in BiGG, VMH, KEGG or MetaCyc, so a group may be only a fragment of its pathway.

1. ATP:4-(Cytidine 5'-diphospho)-2-C-methyl-D-erythritol 2-phosphotransferase, EC 2.7.1.148
   ATP + 4--cytidine5-diphospho-2-C-methyl-D-erythritol <=> ADP + H+ + 2-phospho-4--cytidine5-diphospho-2-C-methyl-D-erythritol  (cytosol)
   Genes: NCTC7666_02347

2. (R)-Mevalonate:NADP+ oxidoreductase (CoA acylating), EC 1.1.1.34
   2 H+ + HMG-CoA + 2 NADPH => Mevalonic acid + 2 NADP + CoA  (cytosol)

3. ATP:(R)-mevalonate 5-phosphotransferase, EC 2.7.1.36
   ATP + Mevalonic acid <=> ADP + H+ + 5-phosphomevalonate  (cytosol)
   Genes: NCTC7666_02195

4. ATP:(R)-5-phosphomevalonate phosphotransferase, EC 2.7.4.2
   ATP + H+ + 5-phosphomevalonate <=> ADP + 5-diphosphomevalonate  (cytosol)
   Genes: NCTC7666_02193

5. ATP:(R)-5-diphosphomevalonate carboxy-lyase (adding ATP; isopentenyl-diphosphate-forming), EC 4.1.1.33
   ATP + 5-diphosphomevalonate => ADP + Phosphate + CO2 + Isopentenyldiphosphate  (cytosol)
   Genes: NCTC7666_02194

6. trans,trans-Farnesyl-diphosphate:isopentenyl-diphosphate farnesyltranstransferase, EC 2.5.1.29
   Isopentenyldiphosphate + Farnesyldiphosphate => PPi + H+ + Geranylgeranyl diphosphate  (cytosol)
   Genes: NCTC7666_01381 or NCTC7666_01379

7. Isopentenyl-diphosphate delta3-delta2-isomerase, EC 5.3.3.2
   Isopentenyldiphosphate <=> DMAPP  (cytosol)
   Genes: NCTC7666_00119 or NCTC7666_00591

8. Dimethylallyl-diphosphate:isopentenyl-diphosphate, EC 2.5.1.1
   Isopentenyldiphosphate + DMAPP => PPi + H+ + Geranyldiphosphate  (cytosol)
   Genes: NCTC7666_01336

9. Geranyl-diphosphate:isopentenyl-diphosphate geranyltrans-transferase, EC 2.5.1.10
   Isopentenyldiphosphate + Geranyldiphosphate => PPi + H+ + Farnesyldiphosphate  (cytosol)
   Genes: NCTC7666_01336

10. Undecaprenyl diphosphate synthase, EC 2.5.1.31
   8 Isopentenyldiphosphate + Farnesyldiphosphate <=> 8 PPi + 8 H+ + Bactoprenyl diphosphate  (cytosol)
   Genes: NCTC7666_01604

11. PPTT, EC 2.5.1.33, 2.5.1.-
   Isopentenyldiphosphate + pendp => PPi + H+ + all-trans-Hexaprenyl diphosphate  (cytosol)
   Genes: NCTC7666_01381 or NCTC7666_01379

Subsystem: Terpenoid backbone biosynthesis